Pathway: Biosynthesis of various plant secondary metabolites - Lacticaseibacillus paracasei LOCK919
KEGG pathway lcl00999
Organism: Lacticaseibacillus paracasei LOCK919 (Prokaryotes > Bacteria > Bacilli > Lacticaseibacillus)
Genes are placed on KEGG's reference pathway by orthology. The organism may not use every step.
Class: Metabolism > Biosynthesis of other secondary metabolites

[Reactions]
  L-Methionine => S-Adenosyl-L-methionine. Orthophosphate + Diphosphate + S-Adenosyl-L-methionine <=> ATP + L-Methionine + H2O (R00177, EC 2.5.1.6). Catalysed by S-adenosylmethionine synthetase: LOCK919_0980.
  cis-beta-D-Glucosyl-2-hydroxycinnamate => cis-2-Hydroxycinnamate. cis-beta-D-Glucosyl-2-hydroxycinnamate + H2O <=> cis-2-Hydroxycinnamate + D-Glucose (R04998, EC 3.2.1.21). Catalysed by beta-glucosidase: LOCK919_0800.
